Path2Models BMID000000140972: Sulfur metabolism
Organism: Cupriavidus necator (strain ATCC 43291 / DSM 13513 / N-1)
17 reactions and 49 genes.
The model assigns no subsystems; reactions are grouped by the KEGG pathway of their KEGG reaction, so a group may be only a fragment of its pathway. Arrows are two-way because the pipeline did not curate directions.

1. O3-acetyl-L-serine:hydrogen-sulfide 2-amino-2-carboxyethyltransferase, EC 2.5.1.47, 2.5.1.49, 2.5.1.65, 4.2.99.8
   acetate + L-cysteine zwitterion ⇌ O-acetyl-L-serine zwitterion + hydrogen sulfide  (intracellular)
   Genes: cysM or CNE_RS09165 or CNE_RS12310 or sbnA or cysK or MetaCyc_GH0Z_820_MONOMER or MetaCyc_GH0Z_1881_MONOMER or MetaCyc_GH0Z_6024_MONOMER

2. acetyl-CoA:L-serine O-acetyltransferase, EC 2.3.1.30
   CoA + O-acetyl-L-serine zwitterion ⇌ acetyl-CoA(4-) + L-serine  (intracellular)
   Genes: cysE or MetaCyc_GH0Z_1221_MONOMER

3. O4-succinyl-L-homoserine:hydrogen sulfide S-(3-amino-3-carboxypropyl)transferase, EC 2.5.1.-, 2.5.1.48, 4.2.99.9
   O-succinyl-L-homoserinate(1-) + hydrogen sulfide ⇌ homocysteine zwitterion + succinate(2-)  (intracellular)
   Genes: CNE_RS12120

4. Taurine, 2-oxoglutarate:O2 oxidoreductase (sulfite-forming), EC 1.14.11.17
   CO(2) + ammonioacetaldehyde + succinate(2-) + HSO(3)(-) ⇌ 2-oxoglutarate + taurine + dioxygen  (intracellular)
   Genes: CNE_RS06075 or CNE_RS08925 or CNE_RS22785 or CNE_RS25530 or CNE_RS28800 or CNE_RS28835 or CNE_RS31265 or CNE_RS33510 or MetaCyc_GH0Z_6398_MONOMER or MetaCyc_GH0Z_6891_MONOMER or MetaCyc_GH0Z_7092_MONOMER or MetaCyc_GH0Z_1248_MONOMER or MetaCyc_GH0Z_1832_MONOMER or MetaCyc_GH0Z_4651_MONOMER or MetaCyc_GH0Z_4688_MONOMER or MetaCyc_GH0Z_5221_MONOMER or MetaCyc_GH0Z_5881_MONOMER or MetaCyc_GH0Z_5888_MONOMER

5. alkanesulfonate, reduced-FMN:oxygen oxidoreductase, EC 1.14.14.5
   2 H(+) + H2O + aldehyde + flavin mononucleotide + HSO(3)(-) ⇌ FMNH2 + dioxygen + an alkanesulfonate  (intracellular)
   Genes: MetaCyc_GH0Z_2149_MONOMER or MetaCyc_GH0Z_5497_MONOMER

6. Sulfite:oxygen oxidoreductase, EC 1.8.3.1
   H2O + dioxygen + HSO(3)(-) ⇌ H(+) + hydrogen peroxide + sulfate  (intracellular)
   Genes: MetaCyc_GH0Z_4511_MONOMER

7. ATP:sulfate adenylyltransferase, EC 2.7.7.4
   H(+) + ATP + sulfate ⇌ diphosphate(3-) + adenosine 5'-phosphosulfate  (intracellular)
   Genes: CNE_RS14355 or cysD or cysN or cysD or MetaCyc_GH0Z_2945_MONOMER or MetaCyc_GH0Z_2946_MONOMER or MetaCyc_GH0Z_4268_MONOMER or MetaCyc_GH0Z_4269_MONOMER

8. ATP:adenylylsulfate 3'-phosphotransferase, EC 2.7.1.25
   H(+) + 3'-phosphoadenosine-5'-phosphosulfate + ADP ⇌ adenosine 5'-phosphosulfate + ATP  (intracellular)
   Genes: cysN or MetaCyc_GH0Z_4268_MONOMER

9. 3'-Phospho-5'-adenylyl sulfate 3'-phosphohydrolase, EC 3.1.3.7
   H2O + 3'-phosphoadenosine-5'-phosphosulfate ⇌ adenosine 5'-phosphosulfate + phosphate  (intracellular)
   Genes: cysN

10. ADP:sulfate adenylyltransferase, EC 2.7.7.5
   H(+) + sulfate + ADP ⇌ adenosine 5'-phosphosulfate + phosphate  (intracellular)
   Genes: CNE_RS14355 or cysD or cysN or cysD

11. Adenylylsulfate sulfohydrolase, EC 3.6.2.1
   H2O + adenosine 5'-phosphosulfate ⇌ 2 H(+) + AMP + sulfate  (intracellular)
   Genes: CNE_RS14355 or cysD or cysN or cysD

12. hydrogen-sulfide:NADP+ oxidoreductase, EC 1.8.1.2, 1.8.2.2
   3 H2O + 3 NADP(+) + hydrogen sulfide ⇌ 3 H(+) + 3 NADPH + HSO(3)(-)  (intracellular)
   Genes: CNE_RS08065 or CNE_RS14375 or CNE_RS29775 or MetaCyc_GH0Z_2949_MONOMER or MetaCyc_GH0Z_6079_MONOMER

13. adenosine 3',5'-bisphosphate,sulfite:oxidized-thioredoxin oxidoreductase (3'-phosphoadenosine-5'-phosphosulfate -forming), EC 1.8.4.8
   H(+) + thioredoxin disulfide + adenosine 3',5'-bisphosphate + HSO(3)(-) ⇌ thioredoxin + 3'-phosphoadenosine-5'-phosphosulfate  (intracellular)
   Genes: CNE_RS14365 or MetaCyc_GH0Z_2947_MONOMER

14. Hydrogen-sulfide:ferredoxin oxidoreductase, EC 1.8.7.1
   8 H(+) + 3 reduced ferredoxin + HSO(3)(-) ⇌ 3 oxidized ferredoxin + 3 H2O + hydrogen sulfide  (intracellular)
   Genes: CNE_RS08065 or CNE_RS14375 or CNE_RS29775 or MetaCyc_GH0Z_1656_MONOMER

15. hydrogen-sulfide:acceptor oxidoreductase, EC 1.8.99.1
   3 H2O + hydrogen sulfide + an oxidized electron acceptor ⇌ 6 H(+) + AH2 + HSO(3)(-)  (intracellular)
   Genes: CNE_RS08065 or CNE_RS14375 or CNE_RS29775

16. Thiosulfate:dithioerythritol sulfurtransferase, EC 2.8.1.5
   H(+) + cis-1,2-dithiane-4,5-diol + HSO(3)(-) + hydrogen sulfide ⇌ trioxidosulfanidosulfate(1-) + dithioerythritol  (intracellular)
   Genes: MetaCyc_GH0Z_261_MONOMER

17. thiosulfate:cyanide sulfurtranserase, EC 2.8.1.1
   H(+) + hydrogen cyanide + trioxidosulfanidosulfate(1-) ⇌ H(+) + isothiocyanic acid + HSO(3)(-)  (intracellular)
   Genes: MetaCyc_GH0Z_3817_MONOMER